A KEGG organism pathway
Organism: Methanothermococcus okinawensis (Prokaryotes > Archaea > Methanobacteriota > Methanothermococcus)
Derived from the reference map by orthology, which does not show that the pathway is active here.

[Reaction sequence 1]
(1) Uroporphyrinogen III => Precorrin 2. 2 S-Adenosyl-L-methionine + Uroporphyrinogen III <=> 2 S-Adenosyl-L-homocysteine + Precorrin 2 (R03194, EC 2.1.1.107). Catalysed by uroporphyrin-III C-methyltransferase: Metok_1280.
(2) Precorrin 2 => Sirohydrochlorin. Precorrin 2 + NAD+ <=> Sirohydrochlorin + NADH + H+ (R03947, EC 1.3.1.76). Catalysed by precorrin-2 dehydrogenase: Metok_0974.
(3) Sirohydrochlorin => Cobalt-sirohydrochlorin. Sirohydrochlorin + Cobalt ion <=> Cobalt-sirohydrochlorin + 2 H+ (R05807, EC 4.99.1.3). Catalysed by sirohydrochlorin cobalto/nickelchelatase: Metok_0650.
(4) Cobalt-sirohydrochlorin => Cobalt-factor III. Cobalt-sirohydrochlorin + S-Adenosyl-L-methionine <=> Cobalt-factor III + S-Adenosyl-L-homocysteine (R05808, EC 2.1.1.151). Catalysed by precorrin-2/cobalt-factor-2 C20-methyltransferase: Metok_0257.
(5) Cobalt-factor III => Cobalt-precorrin 4. S-Adenosyl-L-methionine + Cobalt-factor III + Reduced acceptor <=> S-Adenosyl-L-homocysteine + Cobalt-precorrin 4 + Acceptor (R11580, EC 2.1.1.272). Catalysed by precorrin-3B C17-methyltransferase / cobalt-factor III methyltransferase: Metok_0384.
(6) Cobalt-precorrin 4 => Cobalt-precorrin 5A. Cobalt-precorrin 4 + S-Adenosyl-L-methionine <=> Cobalt-precorrin 5A + S-Adenosyl-L-homocysteine (R05810, EC 2.1.1.271). Catalysed by precorrin-4/cobalt-precorrin-4 C11-methyltransferase: Metok_0673.
(7) Cobalt-precorrin 5A => Cobalt-precorrin 5B. Cobalt-precorrin 5A + H2O <=> Cobalt-precorrin 5B + Acetaldehyde (R07772, EC 3.7.1.12). Catalysed by cobalt-precorrin 5A hydrolase: Metok_0008.
(8) Cobalt-precorrin 5B => Cobalt-precorrin 6. Cobalt-precorrin 5B + S-Adenosyl-L-methionine <=> Cobalt-precorrin 6 + S-Adenosyl-L-homocysteine (R07773, EC 2.1.1.195). Catalysed by cobalt-precorrin-5B (C1)-methyltransferase: Metok_0011.
(9) Cobalt-precorrin 6 => Cobalt-dihydro-precorrin 6. Cobalt-precorrin 6 + NADH + H+ <=> Cobalt-dihydro-precorrin 6 + NAD+ (R05812, EC 1.3.1.106). Catalysed by precorrin-6A/cobalt-precorrin-6A reductase: Metok_0153.
(10) Cobalt-dihydro-precorrin 6 => Cobalt-precorrin 7. Cobalt-dihydro-precorrin 6 + S-Adenosyl-L-methionine <=> Cobalt-precorrin 7 + S-Adenosyl-L-homocysteine + CO2 (R07774, EC 2.1.1.196). Catalysed by cobalt-precorrin-6B (C15)-methyltransferase: Metok_0211.
(11) Cobalt-precorrin 7 => Cobalt-precorrin 8. Cobalt-precorrin 7 + S-Adenosyl-L-methionine <=> Cobalt-precorrin 8 + S-Adenosyl-L-homocysteine (R07775, EC 2.1.1.289). Catalysed by cobalt-precorrin-7 (C5)-methyltransferase: Metok_1067.
(12) Cobalt-precorrin 8 <=> Cobyrinate (R05814, EC 5.4.99.60). Catalysed by precorrin-8X/cobalt-precorrin-8 methylmutase: Metok_1486.
(13) Cobyrinate => Cob(II)yrinate a,c diamide. Cobyrinate + 2 L-Glutamine + 2 ATP + 2 H2O <=> Cob(II)yrinate a,c diamide + 2 L-Glutamate + 2 ADP + 2 Orthophosphate (R05815, EC 6.3.5.11). Catalysed by cobyrinic acid a,c-diamide synthase: Metok_0060.

[Reaction sequence 2]
(1) 2-Oxoglutarate + Acetyl-CoA => (R)-2-Hydroxybutane-1,2,4-tricarboxylate. Acetyl-CoA + H2O + 2-Oxoglutarate <=> (R)-2-Hydroxybutane-1,2,4-tricarboxylate + CoA (R00271, EC 2.3.3.14). Catalysed by methanogen homocitrate synthase: Metok_0640.
(2) (R)-2-Hydroxybutane-1,2,4-tricarboxylate => (Z)-But-1-ene-1,2,4-tricarboxylate. (R)-2-Hydroxybutane-1,2,4-tricarboxylate <=> (Z)-But-1-ene-1,2,4-tricarboxylate + H2O (R03444, EC 4.2.1.114). Catalysed by methanogen homoaconitase large subunit: Metok_0062; methanogen homoaconitase small subunit: Metok_0567.
(3) (Z)-But-1-ene-1,2,4-tricarboxylate => Homoisocitrate. Homoisocitrate <=> (Z)-But-1-ene-1,2,4-tricarboxylate + H2O (R04371, EC 4.2.1.114). Catalysed by methanogen homoaconitase large subunit: Metok_0062; methanogen homoaconitase small subunit: Metok_0567.
* Alternative to steps 2-3: (R)-2-Hydroxybutane-1,2,4-tricarboxylate <=> Homoisocitrate (R09720, EC 4.2.1.114). Catalysed by methanogen homoaconitase large subunit: Metok_0062; methanogen homoaconitase small subunit: Metok_0567.
(4) Homoisocitrate => 2-Oxoadipate. Homoisocitrate + NAD+ <=> 2-Oxoadipate + CO2 + NADH + H+ (R01934, EC 1.1.1.87). Catalysed by methanogen homoisocitrate dehydrogenase: Metok_1293.
(5) 2-Oxoadipate + Acetyl-CoA => (R)-(Homo)2-citrate. 2-Oxoadipate + Acetyl-CoA + H2O <=> (R)-(Homo)2-citrate + CoA (R08331, EC 2.3.3.-). Catalysed by methanogen homocitrate synthase: Metok_0640.
(6) (R)-(Homo)2-citrate => cis-(Homo)2-aconitate. (R)-(Homo)2-citrate <=> cis-(Homo)2-aconitate + H2O (R10392, EC 4.2.1.114). Catalysed by methanogen homoaconitase large subunit: Metok_0062; methanogen homoaconitase small subunit: Metok_0567.
(7) cis-(Homo)2-aconitate => (-)-threo-Iso(homo)2-citrate. cis-(Homo)2-aconitate + H2O <=> (-)-threo-Iso(homo)2-citrate (R10393, EC 4.2.1.114). Catalysed by methanogen homoaconitase large subunit: Metok_0062; methanogen homoaconitase small subunit: Metok_0567.
* Alternative to steps 6-7: (R)-(Homo)2-citrate <=> (-)-threo-Iso(homo)2-citrate (R10391, EC 4.2.1.114). Catalysed by methanogen homoaconitase large subunit: Metok_0062; methanogen homoaconitase small subunit: Metok_0567.
(8) (-)-threo-Iso(homo)2-citrate => 2-Oxopimelate. (-)-threo-Iso(homo)2-citrate + NAD+ <=> 2-Oxopimelate + CO2 + NADH + H+ (R08214, EC 1.1.1.-). Catalysed by methanogen homoisocitrate dehydrogenase: Metok_1293.
(9) 2-Oxopimelate + Acetyl-CoA => (R)-(Homo)3-citrate. 2-Oxopimelate + Acetyl-CoA + H2O <=> (R)-(Homo)3-citrate + CoA (R08332, EC 2.3.3.-). Catalysed by methanogen homocitrate synthase: Metok_0640.
(10) (R)-(Homo)3-citrate => cis-(Homo)3-aconitate. (R)-(Homo)3-citrate <=> cis-(Homo)3-aconitate + H2O (R10395, EC 4.2.1.114). Catalysed by methanogen homoaconitase large subunit: Metok_0062; methanogen homoaconitase small subunit: Metok_0567.
(11) cis-(Homo)3-aconitate => (-)-threo-Iso(homo)3-citrate. cis-(Homo)3-aconitate + H2O <=> (-)-threo-Iso(homo)3-citrate (R10396, EC 4.2.1.114). Catalysed by methanogen homoaconitase large subunit: Metok_0062; methanogen homoaconitase small subunit: Metok_0567.
* Alternative to steps 10-11: (R)-(Homo)3-citrate <=> (-)-threo-Iso(homo)3-citrate (R10394, EC 4.2.1.114). Catalysed by methanogen homoaconitase large subunit: Metok_0062; methanogen homoaconitase small subunit: Metok_0567.
(12) (-)-threo-Iso(homo)3-citrate => 2-Oxosuberate. (-)-threo-Iso(homo)3-citrate + NAD+ <=> 2-Oxosuberate + CO2 + NADH + H+ (R08215, EC 1.1.1.-). Catalysed by methanogen homoisocitrate dehydrogenase: Metok_1293.

[Reaction sequence 3]
(1) L-Glutamine => Carbamoyl phosphate. 2 ATP + L-Glutamine + HCO3- + H2O <=> 2 ADP + Orthophosphate + L-Glutamate + Carbamoyl phosphate (R00575, EC 6.3.5.5). Catalysed by carbamoyl-phosphate synthase large subunit: Metok_0127, Metok_0128; carbamoyl-phosphate synthase small subunit: Metok_1567.
(2) Carbamoyl phosphate => N-Carbamoyl-L-aspartate. Carbamoyl phosphate + L-Aspartate <=> Orthophosphate + N-Carbamoyl-L-aspartate (R01397, EC 2.1.3.2). Catalysed by aspartate carbamoyltransferase catalytic subunit: Metok_0676; aspartate carbamoyltransferase regulatory subunit: Metok_0130.
(3) N-Carbamoyl-L-aspartate => (S)-Dihydroorotate. (S)-Dihydroorotate + H2O <=> N-Carbamoyl-L-aspartate (R01993, EC 3.5.2.3). Catalysed by dihydroorotase: Metok_1084.
(4) (S)-Dihydroorotate => Orotate. (S)-Dihydroorotate + NAD+ <=> Orotate + H+ + NADH (R01869, EC 1.3.1.14). Catalysed by dihydroorotate dehydrogenase electron transfer subunit: Metok_0663; dihydroorotate dehydrogenase (NAD+) catalytic subunit: Metok_1271.
(5) Orotate + 5-Phospho-alpha-D-ribose 1-diphosphate => Orotidine 5'-phosphate. Orotidine 5'-phosphate + Diphosphate <=> Orotate + 5-Phospho-alpha-D-ribose 1-diphosphate (R01870, EC 2.4.2.10). Catalysed by orotate phosphoribosyltransferase: Metok_1021.
(6) Orotidine 5'-phosphate => UMP. Orotidine 5'-phosphate <=> UMP + CO2 (R00965, EC 4.1.1.23). Catalysed by orotidine-5'-phosphate decarboxylase: Metok_1435.

[Reaction sequence 4]
(1) 5-Amino-6-(1-D-ribitylamino)uracil => 5-Amino-5-(4-hydroxybenzyl)-6-(D-ribitylimino)-5,6-dihydrouracil. 5-Amino-6-(1-D-ribitylamino)uracil + L-Tyrosine + S-Adenosyl-L-methionine <=> 5-Amino-5-(4-hydroxybenzyl)-6-(D-ribitylimino)-5,6-dihydrouracil + Iminoglycine + L-Methionine + 5'-Deoxyadenosine (R12161, EC 2.5.1.147). Catalysed by 5-amino-6-(D-ribitylamino)uracil---L-tyrosine 4-hydroxyphenyl transferase: Metok_0201.
(2) 5-Amino-5-(4-hydroxybenzyl)-6-(D-ribitylimino)-5,6-dihydrouracil => 7,8-Didemethyl-8-hydroxy-5-deazariboflavin. 5-Amino-5-(4-hydroxybenzyl)-6-(D-ribitylimino)-5,6-dihydrouracil + S-Adenosyl-L-methionine <=> 7,8-Didemethyl-8-hydroxy-5-deazariboflavin + Ammonia + L-Methionine + 5'-Deoxyadenosine (R12162, EC 4.3.1.32). Catalysed by 7,8-didemethyl-8-hydroxy-5-deazariboflavin synthase: Metok_1270.
(3) New starting compound: (2S)-2-Phospholactate => (2S)-Lactyl-2-diphospho-5'-guanosine. (2S)-2-Phospholactate + GTP <=> (2S)-Lactyl-2-diphospho-5'-guanosine + Diphosphate (R09397, EC 2.7.7.68). Catalysed by 2-phospho-L-lactate/phosphoenolpyruvate guanylyltransferase: Metok_0929.
(4) (2S)-Lactyl-2-diphospho-5'-guanosine + 7,8-Didemethyl-8-hydroxy-5-deazariboflavin => Coenzyme F420-0. 7,8-Didemethyl-8-hydroxy-5-deazariboflavin + (2S)-Lactyl-2-diphospho-5'-guanosine <=> Coenzyme F420-0 + GMP (R09398, EC 2.7.8.28). Catalysed by LPPG:FO 2-phospho-L-lactate transferase: Metok_0351.
(5) Coenzyme F420-0 => Coenzyme F420-1. Coenzyme F420-0 + GTP + L-Glutamate <=> Coenzyme F420-1 + GDP + Orthophosphate (R09399, EC 6.3.2.31). Catalysed by coenzyme F420-0:L-glutamate ligase / coenzyme F420-1:gamma-L-glutamate ligase: Metok_0136.
(6) Coenzyme F420-1 => Coenzyme F420. Coenzyme F420-1 + GTP + L-Glutamate <=> Coenzyme F420 + GDP + Orthophosphate (R09400, EC 6.3.2.34). Catalysed by coenzyme F420-0:L-glutamate ligase / coenzyme F420-1:gamma-L-glutamate ligase: Metok_0136.

[Reaction sequence 5]
(1) UMP <=> UDP. ATP + UMP <=> ADP + UDP (R00158, EC 2.7.4.22). Catalysed by uridylate kinase: Metok_0571.
(2) UDP <=> UTP. ATP + UDP <=> ADP + UTP (R00156, EC 2.7.4.6). Catalysed by nucleoside-diphosphate kinase: Metok_1512.
(3) UTP => CTP. ATP + UTP + Ammonia <=> ADP + Orthophosphate + CTP (R00571, EC 6.3.4.2). Catalysed by CTP synthase: Metok_0276. Alternatively: ATP + UTP + L-Glutamine + H2O <=> ADP + Orthophosphate + CTP + L-Glutamate (R00573, EC 6.3.4.2). Catalysed by CTP synthase: Metok_0276.
(4) CTP <=> CDP. ATP + CDP <=> ADP + CTP (R00570, EC 2.7.4.6). Catalysed by nucleoside-diphosphate kinase: Metok_1512.

[Reaction sequence 6]
(1) Pimeloyl-[acyl-carrier protein] => 8-Amino-7-oxononanoate. Pimeloyl-[acyl-carrier protein] + L-Alanine <=> 8-Amino-7-oxononanoate + Acyl-carrier protein + CO2 (R10124, EC 2.3.1.47). Catalysed by 8-amino-7-oxononanoate synthase: Metok_1552.
(2) New starting compound: Pimeloyl-CoA => 8-Amino-7-oxononanoate. Pimeloyl-CoA + L-Alanine <=> 8-Amino-7-oxononanoate + CoA + CO2 (R03210, EC 2.3.1.47). Catalysed by 8-amino-7-oxononanoate synthase: Metok_1552.
(3) 8-Amino-7-oxononanoate => 7,8-Diaminononanoate. S-Adenosyl-L-methionine + 8-Amino-7-oxononanoate <=> S-Adenosyl-4-methylthio-2-oxobutanoate + 7,8-Diaminononanoate (R03231, EC 2.6.1.62). Catalysed by adenosylmethionine---8-amino-7-oxononanoate aminotransferase: Metok_1337.
(4) 7,8-Diaminononanoate => Dethiobiotin. ATP + 7,8-Diaminononanoate + CO2 <=> ADP + Orthophosphate + Dethiobiotin (R03182, EC 6.3.3.3). Catalysed by dethiobiotin synthetase: Metok_1170.
(5) Dethiobiotin => Biotin. Dethiobiotin + Sulfur donor + 2 S-Adenosyl-L-methionine + 2 e- + 2 H+ <=> Biotin + 2 L-Methionine + 2 5'-Deoxyadenosine (R01078, EC 2.8.1.6). Catalysed by biotin synthase: Metok_0266.

[Reaction sequence 7]
(1) GTP => (8S)-3',8-Cyclo-7,8-dihydroguanosine 5'-triphosphate. GTP + S-Adenosyl-L-methionine + Reduced acceptor <=> (8S)-3',8-Cyclo-7,8-dihydroguanosine 5'-triphosphate + 5'-Deoxyadenosine + L-Methionine + Acceptor (R09394, EC 4.1.99.22). Catalysed by GTP 3',8-cyclase: Metok_1538.
(2) (8S)-3',8-Cyclo-7,8-dihydroguanosine 5'-triphosphate => Precursor Z. (8S)-3',8-Cyclo-7,8-dihydroguanosine 5'-triphosphate + H2O <=> Precursor Z + Diphosphate (R11372, EC 4.6.1.17). Catalysed by cyclic pyranopterin monophosphate synthase: Metok_1262.
(3) Precursor Z => Molybdopterin. Precursor Z + 2 Thiocarboxy-[sulfur-carrier protein] <=> Molybdopterin + 2 Sulfur-carrier protein (R09395, EC 2.8.1.12). Catalysed by molybdopterin synthase catalytic subunit: Metok_1373.
(4) Molybdopterin => Adenylated molybdopterin. ATP + Molybdopterin <=> Diphosphate + Adenylated molybdopterin (R09726, EC 2.7.7.75). Catalysed by molybdopterin adenylyltransferase: Metok_0070.
(5) Adenylated molybdopterin => Molybdoenzyme molybdenum cofactor. Adenylated molybdopterin + Molybdate <=> Molybdoenzyme molybdenum cofactor + AMP + H2O (R09735, EC 2.10.1.1). Catalysed by molybdopterin molybdotransferase: Metok_0230, Metok_0604, Metok_1178.

[Reaction sequence 8 (genes listed for only part of it)]
(1) Glycine + NAD+ => ADP-5-ethyl-4-methylthiazole-2-carboxylate. NAD+ + Glycine + Hydrogen sulfide <=> Nicotinamide + ADP-5-ethyl-4-methylthiazole-2-carboxylate + 3 H2O (R12026, EC 2.4.2.59). Catalysed by sulfide-dependent adenosine diphosphate thiazole synthase: Metok_0500.
(2) ADP-5-ethyl-4-methylthiazole-2-carboxylate => 2-(2-Carboxy-4-methylthiazol-5-yl)ethyl phosphate. Reaction R10711. No gene is listed for this step.
(3) New starting compound: Aminoimidazole ribotide => 4-Amino-2-methyl-5-(phosphooxymethyl)pyrimidine. Aminoimidazole ribotide + S-Adenosyl-L-methionine <=> 4-Amino-2-methyl-5-(phosphooxymethyl)pyrimidine + 5'-Deoxyadenosine + L-Methionine + Formate + CO (R03472, EC 4.1.99.17). Catalysed by phosphomethylpyrimidine synthase: Metok_0091.
(4) 4-Amino-2-methyl-5-(phosphooxymethyl)pyrimidine => 4-Amino-5-hydroxymethyl-2-methylpyrimidine diphosphate. ATP + 4-Amino-2-methyl-5-(phosphooxymethyl)pyrimidine <=> ADP + 4-Amino-5-hydroxymethyl-2-methylpyrimidine diphosphate (R04509, EC 2.7.4.7). Catalysed by hydroxymethylpyrimidine kinase / phosphomethylpyrimidine kinase / thiamine-phosphate diphosphorylase: Metok_0333.
(5) 4-Amino-5-hydroxymethyl-2-methylpyrimidine diphosphate + 2-(2-Carboxy-4-methylthiazol-5-yl)ethyl phosphate => Thiamin monophosphate. 4-Amino-5-hydroxymethyl-2-methylpyrimidine diphosphate + 2-(2-Carboxy-4-methylthiazol-5-yl)ethyl phosphate <=> Thiamin monophosphate + Diphosphate + CO2 (R10712, EC 2.5.1.3). Catalysed by hydroxymethylpyrimidine kinase / phosphomethylpyrimidine kinase / thiamine-phosphate diphosphorylase: Metok_0333.
(6) Thiamin monophosphate => Thiamin diphosphate. ATP + Thiamin monophosphate <=> ADP + Thiamin diphosphate (R00617, EC 2.7.4.16). Catalysed by thiamine-monophosphate kinase: Metok_1580.

[Reaction sequence 9 (genes listed for only part of it)]
(1) Phosphoenolpyruvate => (2R)-O-Phospho-3-sulfolactate. (2R)-O-Phospho-3-sulfolactate <=> Sulfite + Phosphoenolpyruvate (R07476, EC 4.4.1.19). Catalysed by phosphosulfolactate synthase: Metok_0167.
(2) (2R)-O-Phospho-3-sulfolactate => (2R)-3-Sulfolactate. (2R)-O-Phospho-3-sulfolactate + H2O <=> (2R)-3-Sulfolactate + Orthophosphate (R05789, EC 3.1.3.71). Catalysed by 2-phosphosulfolactate phosphatase: Metok_0647.
(3) (2R)-3-Sulfolactate => 3-Sulfopyruvate. (2R)-3-Sulfolactate + NAD+ <=> 3-Sulfopyruvate + NADH + H+ (R07136, EC 1.1.1.337). Catalysed by L-2-hydroxycarboxylate dehydrogenase (NAD+): Metok_0546.
(4) 3-Sulfopyruvate => Sulfoacetaldehyde. 3-Sulfopyruvate <=> Sulfoacetaldehyde + CO2 (R05774, EC 4.1.1.79). Catalysed by sulfopyruvate decarboxylase subunit alpha: Metok_0760; sulfopyruvate decarboxylase subunit beta: Metok_0816.
(5) Sulfoacetaldehyde => Coenzyme M. Reaction R09153. No gene is listed for this step.

[Reaction sequence 10]
(1) IMP => N6-(1,2-Dicarboxyethyl)-AMP. GTP + IMP + L-Aspartate <=> GDP + Orthophosphate + N6-(1,2-Dicarboxyethyl)-AMP (R01135, EC 6.3.4.4). Catalysed by adenylosuccinate synthase: Metok_0251.
(2) N6-(1,2-Dicarboxyethyl)-AMP => AMP. N6-(1,2-Dicarboxyethyl)-AMP <=> Fumarate + AMP (R01083, EC 4.3.2.2). Catalysed by adenylosuccinate lyase: Metok_1490.
(3) AMP => ADP. ATP + AMP <=> 2 ADP (R00127, EC 2.7.4.3). Catalysed by adenylate kinase: Metok_0689; adenylate kinase: Metok_1518.
(4) ADP => ATP. ATP + NDP <=> ADP + Nucleoside triphosphate (R00331, EC 2.7.4.6). Catalysed by nucleoside-diphosphate kinase: Metok_1512.

[Reaction sequence 11 (genes listed for only part of it)]
(1) Uroporphyrinogen III => Precorrin 2. Reaction R03194 (Metok_1280), as in step 1 of reaction sequence 1.
(2) Precorrin 2 => Precorrin 3A. S-Adenosyl-L-methionine + Precorrin 2 <=> S-Adenosyl-L-homocysteine + Precorrin 3A + H+ (R03948, EC 2.1.1.130). Catalysed by precorrin-2/cobalt-factor-2 C20-methyltransferase: Metok_0257.
(3) Precorrin 3A => Precorrin 3B. Reaction R05217. No gene is listed for this step.
(4) Precorrin 3B => Precorrin 4. S-Adenosyl-L-methionine + Precorrin 3B <=> S-Adenosyl-L-homocysteine + Precorrin 4 (R05180, EC 2.1.1.131). Catalysed by precorrin-3B C17-methyltransferase / cobalt-factor III methyltransferase: Metok_0384.
(5) Precorrin 4 => Precorrin 5. S-Adenosyl-L-methionine + Precorrin 4 <=> S-Adenosyl-L-homocysteine + Precorrin 5 (R05181, EC 2.1.1.133). Catalysed by precorrin-4/cobalt-precorrin-4 C11-methyltransferase: Metok_0673.
(6) Precorrin 5 => Precorrin 6X. Reaction R05219. No gene is listed for this step.
(7) Precorrin 6X => Precorrin 6Y. Precorrin 6Y + NADP+ <=> Precorrin 6X + NADPH + H+ (R05150, EC 1.3.1.54). Catalysed by precorrin-6A/cobalt-precorrin-6A reductase: Metok_0153.
(8) Precorrin 6Y => Precorrin 8X. Reaction R05149. No gene is listed for this step.
(9) Precorrin 8X <=> Hydrogenobyrinate (R05177, EC 5.4.99.61). Catalysed by precorrin-8X/cobalt-precorrin-8 methylmutase: Metok_1486.
(10) Hydrogenobyrinate => Hydrogenobyrinate a,c diamide. Hydrogenobyrinate + 2 L-Glutamine + 2 ATP + 2 H2O <=> Hydrogenobyrinate a,c diamide + 2 Orthophosphate + 2 L-Glutamate + 2 ADP (R05224, EC 6.3.5.9). Catalysed by cobyrinic acid a,c-diamide synthase: Metok_0060.
(11) Hydrogenobyrinate a,c diamide => Cob(II)yrinate a,c diamide. Hydrogenobyrinate a,c diamide + Cobalt ion + ATP + H2O <=> Cob(II)yrinate a,c diamide + Orthophosphate + ADP + H+ (R05227, EC 6.6.1.2). Catalysed by cobaltochelatase CobN: Metok_0803, Metok_1167.

[Reaction sequence 12 (genes listed for only part of it)]
(1) L-Glutamyl-tRNA(Glu) => (S)-4-Amino-5-oxopentanoate. L-Glutamyl-tRNA(Glu) + NADPH + H+ <=> (S)-4-Amino-5-oxopentanoate + tRNA(Glu) + NADP+ (R04109, EC 1.2.1.70). Catalysed by glutamyl-tRNA reductase: Metok_0975.
(2) (S)-4-Amino-5-oxopentanoate => 5-Aminolevulinate. 5-Aminolevulinate <=> (S)-4-Amino-5-oxopentanoate (R02272, EC 5.4.3.8). Catalysed by glutamate-1-semialdehyde 2,1-aminomutase: Metok_0827.
(3) 5-Aminolevulinate => Porphobilinogen. 2 5-Aminolevulinate <=> Porphobilinogen + 2 H2O (R00036, EC 4.2.1.24). Catalysed by porphobilinogen synthase: Metok_0528.
(4) Porphobilinogen => Hydroxymethylbilane. 4 Porphobilinogen + H2O <=> Hydroxymethylbilane + 4 Ammonia (R00084, EC 2.5.1.61). Catalysed by hydroxymethylbilane synthase: Metok_0592.
(5) Hydroxymethylbilane => Uroporphyrinogen III. Hydroxymethylbilane <=> Uroporphyrinogen III + H2O (R03165, EC 4.2.1.75). Catalysed by uroporphyrinogen-III synthase: Metok_1433.
(6) Uroporphyrinogen III => Precorrin 2. Reaction R03194 (Metok_1280), as in step 1 of reaction sequence 1.
(7) Precorrin 2 => Sirohydrochlorin. Reaction R03947 (Metok_0974), as in step 2 of reaction sequence 1.
(8) Sirohydrochlorin => Siroheme. Reaction R02864. No gene is listed for this step.

[Reaction sequence 13 (genes listed for only part of it)]
(1) L-Aspartate => Iminoaspartate. L-Aspartate + NAD+ <=> Iminoaspartate + NADH + H+ (R07410, EC 1.4.1.21). Catalysed by aspartate dehydrogenase: Metok_0075. Alternatively: L-Aspartate + NADP+ <=> Iminoaspartate + NADPH + H+ (R07407, EC 1.4.1.21). Catalysed by aspartate dehydrogenase: Metok_0075.
(2) Iminoaspartate => Quinolinate. Quinolinate + 2 H2O + Orthophosphate <=> Iminoaspartate + Glycerone phosphate (R04292, EC 2.5.1.72). Catalysed by quinolinate synthase: Metok_1132.
(3) Quinolinate => Nicotinate D-ribonucleotide. Nicotinate D-ribonucleotide + Diphosphate + CO2 <=> Quinolinate + 5-Phospho-alpha-D-ribose 1-diphosphate (R03348, EC 2.4.2.19). Catalysed by nicotinate-nucleotide pyrophosphorylase (carboxylating): Metok_1273.
(4) Nicotinate D-ribonucleotide => Deamino-NAD+. Reaction R03005. No gene is listed for this step.
(5) Deamino-NAD+ => NAD+. ATP + Deamino-NAD+ + Ammonia <=> AMP + Diphosphate + NAD+ (R00189, EC 6.3.1.5). Catalysed by NAD+ synthase: Metok_1396.

[Reaction sequence 14 (genes listed for only part of it)]
(1) GTP => 2,5-Diamino-6-(5-phospho-D-ribosylamino)pyrimidin-4(3H)-one. Reaction R00425. No gene is listed for this step.
(2) 2,5-Diamino-6-(5-phospho-D-ribosylamino)pyrimidin-4(3H)-one => 2,5-Diamino-6-(5-phospho-D-ribitylamino)pyrimidin-4(3H)-one. 2,5-Diamino-6-(5-phospho-D-ribosylamino)pyrimidin-4(3H)-one + NADH + H+ <=> 2,5-Diamino-6-(5-phospho-D-ribitylamino)pyrimidin-4(3H)-one + NAD+ (R09375, EC 1.1.1.302). Catalysed by 2,5-diamino-6-(ribosylamino)-4(3H)-pyrimidinone 5'-phosphate reductase: Metok_1394. Alternatively: 2,5-Diamino-6-(5-phospho-D-ribosylamino)pyrimidin-4(3H)-one + NADPH + H+ <=> 2,5-Diamino-6-(5-phospho-D-ribitylamino)pyrimidin-4(3H)-one + NADP+ (R09376, EC 1.1.1.302). Catalysed by 2,5-diamino-6-(ribosylamino)-4(3H)-pyrimidinone 5'-phosphate reductase: Metok_1394.
(3) 2,5-Diamino-6-(5-phospho-D-ribitylamino)pyrimidin-4(3H)-one => 5-Amino-6-(5'-phospho-D-ribitylamino)uracil. Reaction R09377. No gene is listed for this step.
(4) 5-Amino-6-(5'-phospho-D-ribitylamino)uracil => 5-Amino-6-(1-D-ribitylamino)uracil. Reaction R07280. No gene is listed for this step.
(5) New starting compound: D-Ribulose 5-phosphate => L-3,4-Dihydroxybutan-2-one 4-phosphate. D-Ribulose 5-phosphate <=> L-3,4-Dihydroxybutan-2-one 4-phosphate + Formate (R07281, EC 4.1.99.12). Catalysed by 3,4-dihydroxy 2-butanone 4-phosphate synthase: Metok_0519.
(6) 5-Amino-6-(1-D-ribitylamino)uracil + L-3,4-Dihydroxybutan-2-one 4-phosphate => 6,7-Dimethyl-8-(D-ribityl)lumazine. 5-Amino-6-(1-D-ribitylamino)uracil + L-3,4-Dihydroxybutan-2-one 4-phosphate <=> 6,7-Dimethyl-8-(D-ribityl)lumazine + 2 H2O + Orthophosphate (R04457, EC 2.5.1.78). Catalysed by 6,7-dimethyl-8-ribityllumazine synthase: Metok_1346.
(7) 6,7-Dimethyl-8-(D-ribityl)lumazine => Riboflavin. 2 6,7-Dimethyl-8-(D-ribityl)lumazine <=> Riboflavin + 5-Amino-6-(1-D-ribitylamino)uracil (R00066, EC 2.5.1.9). Catalysed by riboflavin synthase: Metok_0520.
(8) Riboflavin => FMN. Reaction R00549. No gene is listed for this step.
(9) FMN => FAD. Reaction R00161. No gene is listed for this step.

[Reaction sequence 15 (genes listed for only part of it)]
(1) 3-Methyl-2-oxobutanoic acid => 2-Dehydropantoate. Reaction R01226. No gene is listed for this step.
(2) 2-Dehydropantoate => (R)-Pantoate. Reaction R02472. No gene is listed for this step.
(3) (R)-Pantoate => (R)-4-Phosphopantoate. ATP + (R)-Pantoate <=> ADP + (R)-4-Phosphopantoate (R09378, EC 2.7.1.169). Catalysed by pantoate kinase: Metok_1536.
(4) (R)-4-Phosphopantoate => D-4'-Phosphopantothenate. ATP + (R)-4-Phosphopantoate + beta-Alanine <=> AMP + Diphosphate + D-4'-Phosphopantothenate (R09379, EC 6.3.2.36). Catalysed by 4-phosphopantoate---beta-alanine ligase: Metok_1341.
(5) D-4'-Phosphopantothenate => (R)-4'-Phosphopantothenoyl-L-cysteine. CTP + D-4'-Phosphopantothenate + L-Cysteine <=> CMP + Diphosphate + (R)-4'-Phosphopantothenoyl-L-cysteine (R04231, EC 6.3.2.5). Catalysed by phosphopantothenoylcysteine decarboxylase / phosphopantothenate---cysteine ligase: Metok_0995.
(6) (R)-4'-Phosphopantothenoyl-L-cysteine => Pantetheine 4'-phosphate. (R)-4'-Phosphopantothenoyl-L-cysteine <=> Pantetheine 4'-phosphate + CO2 (R03269, EC 4.1.1.36). Catalysed by phosphopantothenoylcysteine decarboxylase / phosphopantothenate---cysteine ligase: Metok_0995.
(7) Pantetheine 4'-phosphate => Dephospho-CoA. ATP + Pantetheine 4'-phosphate <=> Diphosphate + Dephospho-CoA (R03035, EC 2.7.7.3). Catalysed by pantetheine-phosphate adenylyltransferase: Metok_0598.
(8) Dephospho-CoA => CoA. GTP + Dephospho-CoA <=> GDP + CoA (R12608, EC 2.7.1.237). Catalysed by GTP-dependent dephospho-CoA kinase: Metok_0224.

[Reaction sequence 16 (genes listed for only part of it)]
(1) D-Glyceraldehyde 3-phosphate => (5-Formylfuran-3-yl)methyl phosphate. (5-Formylfuran-3-yl)methyl phosphate + Orthophosphate + 2 H2O <=> 2 D-Glyceraldehyde 3-phosphate (R10935, EC 4.2.3.153). Catalysed by (5-formylfuran-3-yl)methyl phosphate synthase: Metok_1018.
(2) (5-Formylfuran-3-yl)methyl phosphate => [5-(Aminomethyl)furan-3-yl]methyl phosphate. Reaction R11038. No gene is listed for this step.
(3) [5-(Aminomethyl)furan-3-yl]methyl phosphate => [5-(Aminomethyl)furan-3-yl]methyl diphosphate. [5-(Aminomethyl)furan-3-yl]methyl phosphate + ATP <=> [5-(Aminomethyl)furan-3-yl]methyl diphosphate + ADP (R11039, EC 2.7.4.31). Catalysed by 5-(aminomethyl)-3-furanmethanol phosphate kinase: Metok_0766.
(4) New starting compound: L-Tyrosine => Tyramine. L-Tyrosine <=> Tyramine + CO2 (R00736, EC 4.1.1.25). Catalysed by tyrosine decarboxylase / aspartate 1-decarboxylase: Metok_0539.
(5) Tyramine => gamma-Glutamyltyramine. ATP + Tyramine + L-Glutamate <=> ADP + Orthophosphate + gamma-Glutamyltyramine (R10902, EC 6.3.4.24). Catalysed by tyramine---L-glutamate ligase: Metok_1374.
(6) [5-(Aminomethyl)furan-3-yl]methyl diphosphate + gamma-Glutamyltyramine => (4-{4-[2-(gamma-L-Glutamylamino)ethyl]phenoxymethyl}furan-2-yl)methanamine. [5-(Aminomethyl)furan-3-yl]methyl diphosphate + gamma-Glutamyltyramine <=> (4-{4-[2-(gamma-L-Glutamylamino)ethyl]phenoxymethyl}furan-2-yl)methanamine + Diphosphate (R11040, EC 2.5.1.131). Catalysed by (4-(4-[2-(gamma-L-glutamylamino)ethyl]phenoxymethyl)furan-2-yl)methanamine synthase: Metok_0884.

[Reaction sequence 17 (genes listed for only part of it)]
(1) Sirohydrochlorin => Nickel-sirohydrochlorin. Sirohydrochlorin + Nickel(2+) <=> Nickel-sirohydrochlorin + 2 H+ (R11626, EC 4.99.1.11). Catalysed by sirohydrochlorin cobalto/nickelchelatase: Metok_0650.
(2) Nickel-sirohydrochlorin => Nickel-sirohydrochlorin a,c-diamide. Reaction R11627. No gene is listed for this step.
(3) Nickel-sirohydrochlorin a,c-diamide => 15,17(3)-Seco-F430-17(3)-acid. ATP + Nickel-sirohydrochlorin a,c-diamide + 3 Reduced acceptor + H2O <=> ADP + Orthophosphate + 15,17(3)-Seco-F430-17(3)-acid + 3 Acceptor (R11628, EC 6.3.3.7). Catalysed by Ni-sirohydrochlorin a,c-diamide reductive cyclase subunit CfbD: Metok_0580.
(4) 15,17(3)-Seco-F430-17(3)-acid => Coenzyme F430. 15,17(3)-Seco-F430-17(3)-acid + ATP <=> Coenzyme F430 + ADP + Orthophosphate (R11629, EC 6.4.1.9). Catalysed by coenzyme F430 synthetase: Metok_0796.

[Further reactions]
* L-Glutamate => L-Glutamyl-tRNA(Glu). tRNA(Glu) + L-Glutamate + ATP <=> L-Glutamyl-tRNA(Glu) + Diphosphate + AMP (R05578, EC 6.1.1.17). Catalysed by glutamyl-tRNA synthetase: Metok_1085.
* Adenylyl-[sulfur-carrier protein] => Thiocarboxy-[sulfur-carrier protein]. [Enzyme]-S-sulfanylcysteine + Adenylyl-[sulfur-carrier protein] + Reduced acceptor <=> AMP + Thiocarboxy-[sulfur-carrier protein] + [Enzyme]-cysteine + Acceptor (R07461, EC 2.8.1.4). Catalysed by tRNA uracil 4-sulfurtransferase: Metok_0498.
* 4-Hydroxy-3-polyprenylbenzoate => 2-Polyprenylphenol. 2-Polyprenylphenol + CO2 <=> 4-Hydroxy-3-polyprenylbenzoate (R04985, EC 4.1.1.98). Catalysed by flavin prenyltransferase: Metok_0962.
* Adenosyl cobyrinate a,c diamide => Adenosyl cobyrinate hexaamide. Adenosyl cobyrinate a,c diamide + 4 L-Glutamine + 4 ATP + 4 H2O <=> Adenosyl cobyrinate hexaamide + 4 L-Glutamate + 4 Orthophosphate + 4 ADP (R05225, EC 6.3.5.10). Catalysed by adenosylcobyric acid synthase: Metok_1544.
* Adenosyl cobyrinate hexaamide => Adenosyl cobinamide. ATP + Adenosyl cobyrinate hexaamide + (R)-1-Aminopropan-2-ol <=> ADP + Orthophosphate + Adenosyl cobinamide (R07302, EC 6.3.1.10). Catalysed by adenosylcobinamide-phosphate synthase: Metok_0530.
* Adenosyl cobyrinate hexaamide => Adenosyl cobinamide phosphate. Adenosyl cobyrinate hexaamide + D-1-Aminopropan-2-ol O-phosphate + ATP <=> Adenosyl cobinamide phosphate + ADP + Orthophosphate (R06529, EC 6.3.1.10). Catalysed by adenosylcobinamide-phosphate synthase: Metok_0530.
* Adenosine-GDP-cobinamide + alpha-Ribazole => Cobamide coenzyme. Cobamide coenzyme + GMP <=> Adenosine-GDP-cobinamide + alpha-Ribazole (R05223, EC 2.7.8.26). Catalysed by adenosylcobinamide-GDP ribazoletransferase: Metok_0753.
* D-Glucose 1-phosphate => UDP-glucose. UTP + D-Glucose 1-phosphate <=> Diphosphate + UDP-glucose (R00289, EC 2.7.7.9). Catalysed by UTP--glucose-1-phosphate uridylyltransferase: Metok_0057.
* UDP-glucose => UDP-glucuronate. UDP-glucose + H2O + 2 NAD+ <=> UDP-glucuronate + 2 NADH + 2 H+ (R00286, EC 1.1.1.22). Catalysed by UDPglucose 6-dehydrogenase: Metok_0055.
* Pimelate => Pimeloyl-CoA. ATP + Pimelate + CoA <=> AMP + Diphosphate + Pimeloyl-CoA (R03209, EC 6.2.1.14). Catalysed by 6-carboxyhexanoate--CoA ligase: Metok_1553.
* L-Valine <=> 3-Methyl-2-oxobutanoic acid. L-Valine + 2-Oxoglutarate <=> 3-Methyl-2-oxobutanoic acid + L-Glutamate (R01214, EC 2.6.1.42). Catalysed by branched-chain amino acid aminotransferase: Metok_0842.
* L-Aspartate => beta-Alanine. L-Aspartate <=> beta-Alanine + CO2 (R00489, EC 4.1.1.11). Catalysed by tyrosine decarboxylase / aspartate 1-decarboxylase: Metok_0539.
* 8-Amino-7-(carboxyamino)nonanoate => Dethiobiotin. 8-Amino-7-(carboxyamino)nonanoate + ATP <=> Dethiobiotin + ADP + Orthophosphate (R12934, EC 6.3.3.3). Catalysed by dethiobiotin synthetase: Metok_1170.
* D-Ribose 5-phosphate + D-Glyceraldehyde 3-phosphate + L-Glutamine => Pyridoxal phosphate. D-Ribose 5-phosphate + D-Glyceraldehyde 3-phosphate + L-Glutamine <=> Pyridoxal phosphate + L-Glutamate + 3 H2O + Orthophosphate (R10089, EC 4.3.3.6). Catalysed by pyridoxal 5'-phosphate synthase pdxS subunit: Metok_0584; pyridoxal 5'-phosphate synthase pdxT subunit: Metok_1560.
* 7,8-Dihydroneopterin 3'-triphosphate => 6-Pyruvoyltetrahydropterin. 7,8-Dihydroneopterin 3'-triphosphate <=> 6-Pyruvoyltetrahydropterin + Triphosphate (R04286, EC 4.2.3.12). Catalysed by 6-pyruvoyltetrahydropterin/6-carboxytetrahydropterin synthase: Metok_0873.
* 4-Methyl-5-(2-phosphooxyethyl)thiazole + 4-Amino-5-hydroxymethyl-2-methylpyrimidine diphosphate => Thiamin monophosphate. 4-Amino-5-hydroxymethyl-2-methylpyrimidine diphosphate + 4-Methyl-5-(2-phosphooxyethyl)thiazole <=> Diphosphate + Thiamin monophosphate (R03223, EC 2.5.1.3). Catalysed by hydroxymethylpyrimidine kinase / phosphomethylpyrimidine kinase / thiamine-phosphate diphosphorylase: Metok_0333.
* NAD+ => NADP+. ATP + NAD+ <=> ADP + NADP+ (R00104, EC 2.7.1.23). Catalysed by NAD+ kinase: Metok_1022.
* 6-Hydroxymethyl-7,8-dihydropterin diphosphate => N-[(7,8-Dihydropterin-6-yl)methyl]-4-(beta-D-ribofuranosyl)aniline 5'-phosphate. 6-Hydroxymethyl-7,8-dihydropterin diphosphate + 4-(beta-D-Ribofuranosyl)aniline 5'-phosphate <=> N-[(7,8-Dihydropterin-6-yl)methyl]-4-(beta-D-ribofuranosyl)aniline 5'-phosphate + Diphosphate (R10339, EC 2.5.1.105). Catalysed by 7,8-dihydropterin-6-yl-methyl-4-(beta-D-ribofuranosyl)aminobenzene 5'-phosphate synthase: Metok_0330.
* UDP-glucuronate <=> UDP-D-galacturonate (R01385, EC 5.1.3.6). Catalysed by UDP-glucuronate 4-epimerase: Metok_0054.
* 4-Amino-5-hydroxymethyl-2-methylpyrimidine => 4-Amino-2-methyl-5-(phosphooxymethyl)pyrimidine. ATP + 4-Amino-5-hydroxymethyl-2-methylpyrimidine <=> ADP + 4-Amino-2-methyl-5-(phosphooxymethyl)pyrimidine (R03471, EC 2.7.1.49). Catalysed by hydroxymethylpyrimidine kinase / phosphomethylpyrimidine kinase / thiamine-phosphate diphosphorylase: Metok_0333.
* Enzyme N6-(dihydrolipoyl)lysine <=> Enzyme N6-(lipoyl)lysine. Enzyme N6-(dihydrolipoyl)lysine + NAD+ <=> Enzyme N6-(lipoyl)lysine + NADH + H+ (R07618, EC 1.8.1.4). Catalysed by dihydrolipoyl dehydrogenase: Metok_0996.
* L-Methionine => S-Adenosyl-L-methionine. Orthophosphate + Diphosphate + S-Adenosyl-L-methionine <=> ATP + L-Methionine + H2O (R00177, EC 2.5.1.6). Catalysed by S-adenosylmethionine synthetase: Metok_0334.
* 5,6,7,8-Tetrahydromethanopterin => Tetrahydrosarcinapterin. ATP + 5,6,7,8-Tetrahydromethanopterin + L-Glutamate <=> ADP + Orthophosphate + Tetrahydrosarcinapterin (R09594, EC 6.3.2.33). Catalysed by tetrahydromethanopterin:alpha-L-glutamate ligase: Metok_1010.

This pathway is Biosynthesis of cofactors - Methanothermococcus okinawensis.
KEGG pathway mok01240
Class: Pathway map

[Modules complete in this genome]
* Coenzyme M biosynthesis (M00358)
* Adenine ribonucleotide biosynthesis, IMP => ADP,ATP (M00049)
* De novo pyrimidine biosynthesis, glutamine (+ PRPP) => UMP (M00051)
* Pyrimidine ribonucleotide biosynthesis, UMP => UDP/UTP,CDP/CTP (M00052)
* F420 biosynthesis, archaea (M00378)
* Biotin biosynthesis, pimeloyl-ACP/CoA => biotin (M00123)
* 2-Oxocarboxylic acid chain extension, 2-oxoglutarate => 2-oxoadipate => 2-oxopimelate => 2-oxosuberate (M00608)
* Biotin biosynthesis, BioW pathway, pimelate => pimeloyl-CoA => biotin (M00577)
* Molybdenum cofactor biosynthesis, GTP => molybdenum cofactor (M00880)
* Pyridoxal phosphate biosynthesis, R5P + glyceraldehyde-3P + glutamine => pyridoxal-P (M00916)
* Thiamine biosynthesis, archaea, AIR (+ NAD+) => TMP/TPP (M00896)
* Cobalamin biosynthesis, anaerobic, uroporphyrinogen III => sirohydrochlorin => cobyrinate a,c-diamide (M00924)
